2026092.4 (emmamglass/Gardnerella_Pangenome): Drug metabolism - other enzymes
Organism: Bifidobacteriaceae bacterium GH005
6 reactions and 5 genes.
The model file names no subsystems; reactions are grouped by the subsystem or pathway that their identifiers have in BiGG, VMH, KEGG or MetaCyc, so a group may be only a fragment of its pathway.
Identifiers like atm:ANT_25940 are KEGG genes, often of other species, which seem to stand in for this genome's matching genes.

1. 5-fluorouridine:phosphate alpha-D-ribosyltransferase, EC 2.4.2.3
   5-FU + Ribose 1-phosphate => 5-Fluorouridine + Phosphate  (cytosol)
   Genes: atm:ANT_25940

2. 6-Methylthiopurine 5'-Monophosphate Ribonucleotide:Diphosphate Phospho-D-Ribosyltransferase, EC 2.4.2.8
   6-Methylmercaptopurine + PRPP <=> 6-Methylthioinosine-5'-monophosphate + PPi + H+  (cytosol)
   Genes: gva:HMPREF0424_1133

3. 6-Thioinosine 5'-Monophosphate:Diphosphate Phospho-D-Ribosyltransferase, EC 2.4.2.8
   Mercaptopurine + PRPP <=> 6-Thioinosine 5'-monophosphate + PPi + H+  (cytosol)
   Genes: gva:HMPREF0424_1133

4. 6-thioinosine 5'-monophosphate:NAD+ oxidoreductase, EC 1.1.1.205
   6-Thioinosine 5'-monophosphate + H2O + NAD <=> 6-Thioxanthine 5'-monophosphate + NADH + H+  (cytosol)
   Genes: gva:HMPREF0424_0814 or gva:HMPREF0424_1082

5. 6-Thioxanthine 5'-Monophosphate:L-Glutamine Amido-Ligase (Amp-Forming), EC 6.3.5.2
   H2O + ATP + L-Glutamine + 6-Thioxanthine 5'-monophosphate <=> 6-Thioguanosine monophosphate + PPi + AMP + L-Glutamate + 3 H+  (cytosol)
   Genes: gva:HMPREF0424_0626

6. 6-Thioguanosine Monophosphate:Diphosphate Phospho-D-Ribosyltransferase, EC 2.4.2.8
   Thioguanine + PRPP <=> 6-Thioguanosine monophosphate + PPi + H+  (cytosol)
   Genes: gva:HMPREF0424_1133

Genes: gva:HMPREF0424_0814, gva:HMPREF0424_1082, atm:ANT_25940, gva:HMPREF0424_1133, gva:HMPREF0424_0626